One subsystem of iGC535_Chlorobenzene (abzuniga22/gem3), a genome-scale metabolic model of Nitrosomonas europaea: 82 reactions and 12 genes.

1. Glycerol-3-phosphate acyltransferase (C12:0), EC 2.3.1.15
   Dodecanoyl-ACP (n-C12:0ACP) + Glycerol 3-phosphate → 1-dodecanoyl-sn-glycerol 3-phosphate + Acyl carrier protein  (cytosol)
   Genes: ALW85_RS08585

2. Glycerol-3-phosphate acyltransferase (C14:0), EC 2.3.1.15
   Glycerol 3-phosphate + Myristoyl-ACP (n-C14:0ACP) → 1-tetradecanoyl-sn-glycerol 3-phosphate + Acyl carrier protein  (cytosol)
   Genes: ALW85_RS08585

3. 1-tetradecanoyl-sn-glycerol 3-phosphate O-acyltransferase (n-C14:0), EC 2.3.1.51
   1-tetradecanoyl-sn-glycerol 3-phosphate + Myristoyl-ACP (n-C14:0ACP) → Acyl carrier protein + 1,2-ditetradecanoyl-sn-glycerol 3-phosphate  (cytosol)
   Genes: (ALW85_RS03215) or (ALW85_RS06145)

4. CDP-diacylglycerol synthetase (n-C14:0), EC 2.7.7.41
   CTP + H+ + 1,2-ditetradecanoyl-sn-glycerol 3-phosphate → CDP-1,2-ditetradecanoylglycerol + Diphosphate  (cytosol)
   Genes: ALW85_RS08915

5. Phosphatidylglycerol synthase (n-C14:0)
   CDP-1,2-ditetradecanoylglycerol + Glycerol 3-phosphate → CMP + H+ + Phosphatidylglycerophosphate (ditetradecanoyl, n-C14:0)  (cytosol)
   Genes: ALW85_RS11100

6. Phosphatidylglycerol phosphate phosphatase (n-C14:0)
   H2O + Phosphatidylglycerophosphate (ditetradecanoyl, n-C14:0) → Phosphatidylglycerol (ditetradecanoyl, n-C14:0) + Phosphate  (cytosol)
   Genes: ALW85_RS13350

7. Cardiolipin synthase (n-C14:0)
   2 Phosphatidylglycerol (ditetradecanoyl, n-C14:0) ⇌ Cardiolipin (tetratetradecanoyl, n-C14:0) + Glycerol  (cytosol)
   Genes: ALW85_RS00390

8. Cardiolipin synthase (n-C12:0)
   2 Phosphatidylglycerol (didodecanoyl, n-C12:0) ⇌ Cardiolipin (tetradodecanoyl, n-C12:0) + Glycerol  (cytosol)
   Genes: ALW85_RS00390

9. Cardiolipin synthase (n-C16:0)
   2 Phosphatidylglycerol (dihexadecanoyl, n-C16:0) ⇌ Cardiolipin (tetrahexadecanoyl, n-C16:0) + Glycerol  (cytosol)
   Genes: ALW85_RS00390

10. Cardiolipin synthase (n-C16:1)
   2 Phosphatidylglycerol (dihexadec-9-enoyl, n-C16:1) ⇌ Cardiolipin (tetrahexadec-9-enoyl, n-C16:1) + Glycerol  (cytosol)
   Genes: ALW85_RS00390

11. Cardiolipin synthase (n-C18:0)
   2 Phosphatidylglycerol (dioctadecanoyl, n-C18:0) ⇌ Cardiolipin (tetraoctadecanoyl, n-C18:0) + Glycerol  (cytosol)
   Genes: ALW85_RS00390

12. Cardiolipin synthase (n-C18:1)
   2 Phosphatidylglycerol (dioctadec-11-enoyl, n-C18:1) ⇌ Cardiolipin (tetraoctadec-11-enoyl, n-C18:1) + Glycerol  (cytosol)
   Genes: ALW85_RS00390

13. Phosphatidylserine syntase (n-C14:0)
   CDP-1,2-ditetradecanoylglycerol + L-Serine → CMP + H+ + Phosphatidylserine (ditetradecanoyl, n-C14:0)  (cytosol)
   Genes: ALW85_RS06880

14. Phosphatidylserine decarboxylase (n-C14:0)
   H+ + Phosphatidylserine (ditetradecanoyl, n-C14:0) → CO2 + Phosphatidylethanolamine (ditetradecanoyl, n-C14:0)  (cytosol)
   Genes: ALW85_RS06885

15. Glycerol-3-phosphate acyltransferase (C16:0), EC 2.3.1.15
   Glycerol 3-phosphate + Palmitoyl-ACP (n-C16:0ACP) → 1-hexadecanoyl-sn-glycerol 3-phosphate + Acyl carrier protein  (cytosol)
   Genes: ALW85_RS08585

16. 1-hexadecanoyl-sn-glycerol 3-phosphate O-acyltransferase (n-C16:0), EC 2.3.1.51
   1-hexadecanoyl-sn-glycerol 3-phosphate + Palmitoyl-ACP (n-C16:0ACP) → Acyl carrier protein + 1,2-dihexadecanoyl-sn-glycerol 3-phosphate  (cytosol)
   Genes: (ALW85_RS03215) or (ALW85_RS06145)

17. CDP-diacylglycerol synthetase (n-C16:0), EC 2.7.7.41
   CTP + H+ + 1,2-dihexadecanoyl-sn-glycerol 3-phosphate → CDP-1,2-dihexadecanoylglycerol + Diphosphate  (cytosol)
   Genes: ALW85_RS08915

18. Phosphatidylglycerol synthase (n-C16:0), EC 2.7.8.5
   CDP-1,2-dihexadecanoylglycerol + Glycerol 3-phosphate → CMP + H+ + Phosphatidylglycerophosphate (dihexadecanoyl, n-C16:0)  (cytosol)
   Genes: ALW85_RS11100

19. Phosphatidylglycerol phosphate phosphatase (n-C16:0), EC 3.1.3.27
   H2O + Phosphatidylglycerophosphate (dihexadecanoyl, n-C16:0) → Phosphatidylglycerol (dihexadecanoyl, n-C16:0) + Phosphate  (cytosol)
   Genes: ALW85_RS13350

20. Phosphatidylserine syntase (n-C16:0), EC 2.7.8.8
   CDP-1,2-dihexadecanoylglycerol + L-Serine → CMP + H+ + Phosphatidylserine (dihexadecanoyl, n-C16:0)  (cytosol)
   Genes: ALW85_RS06880

21. Phosphatidylserine decarboxylase (n-C16:0), EC 4.1.1.65
   H+ + Phosphatidylserine (dihexadecanoyl, n-C16:0) → CO2 + Phosphatidylethanolamine (dihexadecanoyl, n-C16:0)  (cytosol)
   Genes: ALW85_RS06885

22. Glycerol-3-phosphate acyltransferase (C16:1), EC 2.3.1.15
   Glycerol 3-phosphate + Cis-hexadec-9-enoyl-[acyl-carrier protein] (n-C16:1) → 1-hexadec-9-enoyl-sn-glycerol 3-phosphate + Acyl carrier protein  (cytosol)
   Genes: ALW85_RS08585

23. 1-hexadec-7-enoyl-sn-glycerol 3-phosphate O-acyltransferase (n-C16:1), EC 2.3.1.51
   1-hexadec-9-enoyl-sn-glycerol 3-phosphate + Cis-hexadec-9-enoyl-[acyl-carrier protein] (n-C16:1) → Acyl carrier protein + 1,2-dihexadec-9-enoyl-sn-glycerol 3-phosphate  (cytosol)
   Genes: (ALW85_RS03215) or (ALW85_RS06145)

24. CDP-diacylglycerol synthetase (n-C16:1), EC 2.7.7.41
   CTP + H+ + 1,2-dihexadec-9-enoyl-sn-glycerol 3-phosphate → CDP-1,2-dihexadec-9-enoylglycerol + Diphosphate  (cytosol)
   Genes: ALW85_RS08915

25. Phosphatidylglycerol synthase (n-C16:1), EC 2.7.8.5
   CDP-1,2-dihexadec-9-enoylglycerol + Glycerol 3-phosphate → CMP + H+ + Phosphatidylglycerophosphate (dihexadec-9-enoyl, n-C16:1)  (cytosol)
   Genes: ALW85_RS11100

26. Phosphatidylglycerol phosphate phosphatase (n-C16:1), EC 3.1.3.27
   H2O + Phosphatidylglycerophosphate (dihexadec-9-enoyl, n-C16:1) → Phosphatidylglycerol (dihexadec-9-enoyl, n-C16:1) + Phosphate  (cytosol)
   Genes: ALW85_RS13350

27. Phosphatidylserine syntase (n-C16:1), EC 2.7.8.8
   CDP-1,2-dihexadec-9-enoylglycerol + L-Serine → CMP + H+ + Phosphatidylserine (dihexadec-9-enoyl, n-C16:1)  (cytosol)
   Genes: ALW85_RS06880

28. Phosphatidylserine decarboxylase (n-C16:1), EC 4.1.1.65
   H+ + Phosphatidylserine (dihexadec-9-enoyl, n-C16:1) → CO2 + Phosphatidylethanolamine (dihexadec-9enoyl, n-C16:1)  (cytosol)
   Genes: ALW85_RS06885

29. Glycerol-3-phosphate acyltransferase (C18:0), EC 2.3.1.15
   Glycerol 3-phosphate + Octadecanoyl-ACP (n-C18:0ACP) → 1-octadecanoyl-sn-glycerol 3-phosphate + Acyl carrier protein  (cytosol)
   Genes: ALW85_RS08585

30. Glycerol-3-phosphate acyltransferase (C18:1), EC 2.3.1.15
   Glycerol 3-phosphate + Cis-octadec-11-enoyl-[acyl-carrier protein] (n-C18:1) → 1-octadec-11-enoyl-sn-glycerol 3-phosphate + Acyl carrier protein  (cytosol)
   Genes: ALW85_RS08585

31. 1-octadec-7-enoyl-sn-glycerol 3-phosphate O-acyltransferase (n-C18:1), EC 2.3.1.51
   1-octadec-11-enoyl-sn-glycerol 3-phosphate + Cis-octadec-11-enoyl-[acyl-carrier protein] (n-C18:1) → Acyl carrier protein + 1,2-dioctadec-11-enoyl-sn-glycerol 3-phosphate  (cytosol)
   Genes: (ALW85_RS03215) or (ALW85_RS06145)

32. CDP-diacylglycerol synthetase (n-C18:1), EC 2.7.7.41
   CTP + H+ + 1,2-dioctadec-11-enoyl-sn-glycerol 3-phosphate → CDP-1,2-dioctadec-11-enoylglycerol + Diphosphate  (cytosol)
   Genes: ALW85_RS08915

33. Phosphatidylglycerol synthase (n-C18:1), EC 2.7.8.5
   CDP-1,2-dioctadec-11-enoylglycerol + Glycerol 3-phosphate → CMP + H+ + Phosphatidylglycerophosphate (dioctadec-11-enoyl, n-C18:1)  (cytosol)
   Genes: ALW85_RS11100

34. Phosphatidylglycerol phosphate phosphatase (n-C18:1), EC 3.1.3.27
   H2O + Phosphatidylglycerophosphate (dioctadec-11-enoyl, n-C18:1) → Phosphatidylglycerol (dioctadec-11-enoyl, n-C18:1) + Phosphate  (cytosol)
   Genes: ALW85_RS13350

35. Phosphatidylserine syntase (n-C18:1), EC 2.7.8.8
   CDP-1,2-dioctadec-11-enoylglycerol + L-Serine → CMP + H+ + Phosphatidylserine (dioctadec-11-enoyl, n-C18:1)  (cytosol)
   Genes: ALW85_RS06880

36. Phosphatidylserine decarboxylase (n-C18:1), EC 4.1.1.65
   H+ + Phosphatidylserine (dioctadec-11-enoyl, n-C18:1) → CO2 + Phosphatidylethanolamine (dioctadec-11-enoyl, n-C18:1)  (cytosol)
   Genes: ALW85_RS06885

37. Glycerol-3-phosphate dehydrogenase (NADP), EC 1.1.1.94
   Glycerol 3-phosphate + NADP+ ⇌ Dihydroxyacetone phosphate + H+ + NADPH  (cytosol)
   Genes: ALW85_RS08910

38. 2-acyl-glycerophospho-ethanolamine acyltransferase (n-C12:0)
   ATP + 2-Acyl-sn-glycero-3-phosphoethanolamine (n-C12:0) + Dodecanoate (n-C12:0) → AMP + Diphosphate + Phosphatidylethanolamine (didodecanoyl, n-C12:0)  (cytosol)
   Genes: ALW85_RS12630
   Note: Reaction included by getModelFromHomology

39. 2-acyl-glycerophospho-ethanolamine acyltransferase (n-C14:0)
   ATP + Tetradecanoate (n-C14:0) + 2-Acyl-sn-glycero-3-phosphoethanolamine (n-C14:0) → AMP + Phosphatidylethanolamine (ditetradecanoyl, n-C14:0) + Diphosphate  (cytosol)
   Genes: ALW85_RS12630
   Note: Reaction included by getModelFromHomology

40. 2-acyl-glycerophospho-ethanolamine acyltransferase (n-C14:1)
   ATP + 2-Acyl-sn-glycero-3-phosphoethanolamine (n-C14:1) + Tetradecenoate (n-C14:1) → AMP + Diphosphate + Phosphatidylethanolamine (ditetradec-7-enoyl, n-C14:1)  (cytosol)
   Genes: ALW85_RS12630
   Note: Reaction included by getModelFromHomology

41. 2-acyl-glycerophospho-ethanolamine acyltransferase (n-C16:0), EC 2.3.1.40
   ATP + Hexadecanoate (n-C16:0) + 2-Acyl-sn-glycero-3-phosphoethanolamine (n-C16:0) → AMP + Phosphatidylethanolamine (dihexadecanoyl, n-C16:0) + Diphosphate  (cytosol)
   Genes: ALW85_RS12630
   Note: Reaction included by getModelFromHomology

42. 2-acyl-glycerophospho-ethanolamine acyltransferase (n-C16:1)
   ATP + 2-Acyl-sn-glycero-3-phosphoethanolamine (n-C16:1) + Hexadecenoate (n-C16:1) → AMP + Phosphatidylethanolamine (dihexadec-9enoyl, n-C16:1) + Diphosphate  (cytosol)
   Genes: ALW85_RS12630
   Note: Reaction included by getModelFromHomology

43. 2-acyl-glycerophospho-ethanolamine acyltransferase (n-C18:0), EC 2.3.1.40
   ATP + Octadecanoate (n-C18:0) + 2-Acyl-sn-glycero-3-phosphoethanolamine (n-C18:0) → AMP + Diphosphate + Phosphatidylethanolamine (dioctadecanoyl, n-C18:0)  (cytosol)
   Genes: ALW85_RS12630
   Note: Reaction included by getModelFromHomology

44. 2-acyl-glycerophospho-ethanolamine acyltransferase (n-C18:1)
   ATP + 2-Acyl-sn-glycero-3-phosphoethanolamine (n-C18:1) + Octadecenoate (n-C18:1) → AMP + Phosphatidylethanolamine (dioctadec-11-enoyl, n-C18:1) + Diphosphate  (cytosol)
   Genes: ALW85_RS12630
   Note: Reaction included by getModelFromHomology

45. 2-acyl-glycerophospho-glycerol acyltransferase (n-C12:0)
   ATP + Dodecanoate (n-C12:0) + 2-Acyl-sn-glycero-3-phosphoglycerol (n-C12:0) → AMP + Phosphatidylglycerol (didodecanoyl, n-C12:0) + Diphosphate  (cytosol)
   Genes: ALW85_RS12630
   Note: Reaction included by getModelFromHomology

46. 2-acyl-glycerophospho-glycerol acyltransferase (n-C14:0)
   ATP + Tetradecanoate (n-C14:0) + 2-Acyl-sn-glycero-3-phosphoglycerol (n-C14:0) → AMP + Phosphatidylglycerol (ditetradecanoyl, n-C14:0) + Diphosphate  (cytosol)
   Genes: ALW85_RS12630
   Note: Reaction included by getModelFromHomology

47. 2-acyl-glycerophospho-glycerol acyltransferase (n-C14:1)
   ATP + Tetradecenoate (n-C14:1) + 2-Acyl-sn-glycero-3-phosphoglycerol (n-C14:1) → AMP + Diphosphate + Phosphatidylglycerol (ditetradec-7-enoyl, n-C14:1)  (cytosol)
   Genes: ALW85_RS12630
   Note: Reaction included by getModelFromHomology

48. 2-acyl-glycerophospho-glycerol acyltransferase (n-C16:0)
   ATP + Hexadecanoate (n-C16:0) + 2-Acyl-sn-glycero-3-phosphoglycerol (n-C16:0) → AMP + Phosphatidylglycerol (dihexadecanoyl, n-C16:0) + Diphosphate  (cytosol)
   Genes: ALW85_RS12630
   Note: Reaction included by getModelFromHomology

49. 2-acyl-glycerophospho-glycerol acyltransferase (n-C16:1)
   ATP + Hexadecenoate (n-C16:1) + 2-Acyl-sn-glycero-3-phosphoglycerol (n-C16:1) → AMP + Phosphatidylglycerol (dihexadec-9-enoyl, n-C16:1) + Diphosphate  (cytosol)
   Genes: ALW85_RS12630
   Note: Reaction included by getModelFromHomology

50. 2-acyl-glycerophospho-glycerol acyltransferase (n-C18:0)
   ATP + Octadecanoate (n-C18:0) + 2-Acyl-sn-glycero-3-phosphoglycerol (n-C18:0) → AMP + Phosphatidylglycerol (dioctadecanoyl, n-C18:0) + Diphosphate  (cytosol)
   Genes: ALW85_RS12630
   Note: Reaction included by getModelFromHomology

51. 2-acyl-glycerophospho-glycerol acyltransferase (n-C18:1)
   ATP + Octadecenoate (n-C18:1) + 2-Acyl-sn-glycero-3-phosphoglycerol (n-C18:1) → AMP + Phosphatidylglycerol (dioctadec-11-enoyl, n-C18:1) + Diphosphate  (cytosol)
   Genes: ALW85_RS12630
   Note: Reaction included by getModelFromHomology

52. Acyl-(acyl carrier protein):phosphate acyltransferase (C12:0)
   Dodecanoyl-ACP (n-C12:0ACP) + H+ + Phosphate → Acyl carrier protein + Dodecanoly-phosphate (n-C12:0)  (cytosol)
   Genes: ALW85_RS08585
   Note: Reaction included by getModelFromHomology

53. Acyl-(acyl carrier protein):phosphate acyltransferase (C14:0)
   H+ + Myristoyl-ACP (n-C14:0ACP) + Phosphate → Acyl carrier protein + Tetradecanoyl-phosphate (n-C14:0)  (cytosol)
   Genes: ALW85_RS08585
   Note: Reaction included by getModelFromHomology

54. Acyl-(acyl carrier protein):phosphate acyltransferase (C14:1)
   H+ + Phosphate + Cis-tetradec-7-enoyl-[acyl-carrier protein] (n-C14:1) → Acyl carrier protein + Tetradecanoyl-phosphate (n-C14:1)  (cytosol)
   Genes: ALW85_RS08585
   Note: Reaction included by getModelFromHomology

55. Acyl-(acyl carrier protein):phosphate acyltransferase (C16:0)
   H+ + Palmitoyl-ACP (n-C16:0ACP) + Phosphate → Acyl carrier protein + Hexadecanoyl-phosphate (n-C16:0)  (cytosol)
   Genes: ALW85_RS08585
   Note: Reaction included by getModelFromHomology

56. Acyl-(acyl carrier protein):phosphate acyltransferase (C16:1)
   H+ + Cis-hexadec-9-enoyl-[acyl-carrier protein] (n-C16:1) + Phosphate → Acyl carrier protein + Hexadecanoyl-phosphate (n-C16:1)  (cytosol)
   Genes: ALW85_RS08585
   Note: Reaction included by getModelFromHomology

57. Acyl-(acyl carrier protein):phosphate acyltransferase (C18:0)
   H+ + Octadecanoyl-ACP (n-C18:0ACP) + Phosphate → Acyl carrier protein + Octadecanoyl-phosphate (n-C18:0)  (cytosol)
   Genes: ALW85_RS08585
   Note: Reaction included by getModelFromHomology

58. Acyl-(acyl carrier protein):phosphate acyltransferase (C18:1)
   H+ + Cis-octadec-11-enoyl-[acyl-carrier protein] (n-C18:1) + Phosphate → Acyl carrier protein + Octadecanoyl-phosphate (n-C18:1)  (cytosol)
   Genes: ALW85_RS08585
   Note: Reaction included by getModelFromHomology

59. Phosphatidylglycerol synthase (n-C12:0), EC 2.7.8.5
   Glycerol 3-phosphate + CDP-1,2-didodecanoylglycerol → CMP + H+ + Phosphatidylglycerophosphate (didodecanoyl, n-C12:0)  (cytosol)
   Genes: ALW85_RS11100
   Note: Reaction included by getModelFromHomology

60. Phosphatidylglycerol synthase (n-C14:1)
   Glycerol 3-phosphate + CDP-1,2-ditetradec-7-enoylglycerol → CMP + H+ + Phosphatidylglycerophosphate (ditetradec-7-enoyl, n-C14:1)  (cytosol)
   Genes: ALW85_RS11100
   Note: Reaction included by getModelFromHomology

61. Phosphatidylglycerol synthase (n-C18:0), EC 2.7.8.5
   Glycerol 3-phosphate + CDP-1,2-dioctadecanoylglycerol → CMP + H+ + Phosphatidylglycerophosphate (dioctadecanoyl, n-C18:0)  (cytosol)
   Genes: ALW85_RS11100
   Note: Reaction included by getModelFromHomology

62. Lysophospholipase L1 (2-acylglycerophosphotidate, n-C12:0) (periplasm), EC 3.1.1.5
   H2O + 1-dodecanoyl-sn-glycerol 3-phosphate → H+ + Glycerol 3-phosphate + Dodecanoate (n-C12:0)  (periplasm)
   Genes: ALW85_RS07610
   Note: Reaction included by getModelFromHomology

63. Lysophospholipase L1 (2-acylglycerophosphotidate, n-C14:0) (periplasm), EC 3.1.1.5
   H2O + 1-tetradecanoyl-sn-glycerol 3-phosphate → H+ + Glycerol 3-phosphate + Tetradecanoate (n-C14:0)  (periplasm)
   Genes: ALW85_RS07610
   Note: Reaction included by getModelFromHomology

64. Lysophospholipase L1 (2-acylglycerophosphotidate, n-C14:1) (periplasm), EC 3.1.1.5
   H2O + 1-tetradec-7-enoyl-sn-glycerol 3-phosphate → H+ + Glycerol 3-phosphate + Tetradecenoate (n-C14:1)  (periplasm)
   Genes: ALW85_RS07610
   Note: Reaction included by getModelFromHomology

65. Lysophospholipase L1 (2-acylglycerophosphotidate, n-C16:0) (periplasm), EC 3.1.1.5
   H2O + 1-hexadecanoyl-sn-glycerol 3-phosphate → H+ + Glycerol 3-phosphate + Hexadecanoate (n-C16:0)  (periplasm)
   Genes: ALW85_RS07610
   Note: Reaction included by getModelFromHomology

66. Lysophospholipase L1 (2-acylglycerophosphotidate, n-C16:1) (periplasm)
   H2O + 1-hexadec-9-enoyl-sn-glycerol 3-phosphate → H+ + Glycerol 3-phosphate + Hexadecenoate (n-C16:1)  (periplasm)
   Genes: ALW85_RS07610
   Note: Reaction included by getModelFromHomology

67. Lysophospholipase L1 (2-acylglycerophosphotidate, n-C18:0) (periplasm), EC 3.1.1.5
   H2O + 1-octadecanoyl-sn-glycerol 3-phosphate → H+ + Glycerol 3-phosphate + Octadecanoate (n-C18:0)  (periplasm)
   Genes: ALW85_RS07610
   Note: Reaction included by getModelFromHomology

68. Lysophospholipase L1 (2-acylglycerophosphotidate, n-C18:1) (periplasm)
   H2O + 1-octadec-11-enoyl-sn-glycerol 3-phosphate → H+ + Glycerol 3-phosphate + Octadecenoate (n-C18:1)  (periplasm)
   Genes: ALW85_RS07610
   Note: Reaction included by getModelFromHomology

69. Lysophospholipase L1 (2-acylglycerophosphoethanolamine, n-C12:0) (periplasm)
   H2O + 1-Acyl-sn-glycero-3-phosphoethanolamine (n-C12:0) → H+ + Sn-Glycero-3-phosphoethanolamine + Dodecanoate (n-C12:0)  (periplasm)
   Genes: ALW85_RS07610
   Note: Reaction included by getModelFromHomology

70. Lysophospholipase L1 (2-acylglycerophosphoethanolamine, n-C14:0) (periplasm)
   H2O + 1-Acyl-sn-glycero-3-phosphoethanolamine (n-C14:0) → H+ + Sn-Glycero-3-phosphoethanolamine + Tetradecanoate (n-C14:0)  (periplasm)
   Genes: ALW85_RS07610
   Note: Reaction included by getModelFromHomology

71. Lysophospholipase L1 (2-acylglycerophosphoethanolamine, n-C14:1) (periplasm)
   H2O + 1-Acyl-sn-glycero-3-phosphoethanolamine (n-C14:1) → H+ + Sn-Glycero-3-phosphoethanolamine + Tetradecenoate (n-C14:1)  (periplasm)
   Genes: ALW85_RS07610
   Note: Reaction included by getModelFromHomology

72. Lysophospholipase L1 (2-acylglycerophosphoethanolamine, n-C16:0) (periplasm)
   H2O + 1-Acyl-sn-glycero-3-phosphoethanolamine (n-C16:0) → H+ + Sn-Glycero-3-phosphoethanolamine + Hexadecanoate (n-C16:0)  (periplasm)
   Genes: ALW85_RS07610
   Note: Reaction included by getModelFromHomology

73. Lysophospholipase L1 (2-acylglycerophosphoethanolamine, n-C16:1) (periplasm)
   H2O + 1-Acyl-sn-glycero-3-phosphoethanolamine (n-C16:1) → H+ + Sn-Glycero-3-phosphoethanolamine + Hexadecenoate (n-C16:1)  (periplasm)
   Genes: ALW85_RS07610
   Note: Reaction included by getModelFromHomology

74. Lysophospholipase L1 (2-acylglycerophosphoethanolamine, n-C18:0) (periplasm)
   H2O + 1-Acyl-sn-glycero-3-phosphoethanolamine (n-C18:0) → H+ + Sn-Glycero-3-phosphoethanolamine + Octadecanoate (n-C18:0)  (periplasm)
   Genes: ALW85_RS07610
   Note: Reaction included by getModelFromHomology

75. Lysophospholipase L1 (2-acylglycerophosphoethanolamine, n-C18:1) (periplasm)
   H2O + 1-Acyl-sn-glycero-3-phosphoethanolamine (n-C18:1) → H+ + Sn-Glycero-3-phosphoethanolamine + Octadecenoate (n-C18:1)  (periplasm)
   Genes: ALW85_RS07610
   Note: Reaction included by getModelFromHomology

76. Lysophospholipase L1 (2-acylglycerophosphoglycerol, n-C12:0) (periplasm)
   H2O + 1-Acyl-sn-glycero-3-phosphoglycerol (n-C12:0) → H+ + Glycerophosphoglycerol + Dodecanoate (n-C12:0)  (periplasm)
   Genes: ALW85_RS07610
   Note: Reaction included by getModelFromHomology

77. Lysophospholipase L1 (2-acylglycerophosphoglycerol, n-C14:0) (periplasm)
   H2O + 1-Acyl-sn-glycero-3-phosphoglycerol (n-C14:0) → H+ + Glycerophosphoglycerol + Tetradecanoate (n-C14:0)  (periplasm)
   Genes: ALW85_RS07610
   Note: Reaction included by getModelFromHomology

78. Lysophospholipase L1 (2-acylglycerophosphoglycerol, n-C14:1) (periplasm)
   H2O + 1-Acyl-sn-glycero-3-phosphoglycerol (n-C14:1) → H+ + Glycerophosphoglycerol + Tetradecenoate (n-C14:1)  (periplasm)
   Genes: ALW85_RS07610
   Note: Reaction included by getModelFromHomology

79. Lysophospholipase L1 (2-acylglycerophosphoglycerol, n-C16:0) (periplasm)
   H2O + 1-Acyl-sn-glycero-3-phosphoglycerol (n-C16:0) → H+ + Glycerophosphoglycerol + Hexadecanoate (n-C16:0)  (periplasm)
   Genes: ALW85_RS07610
   Note: Reaction included by getModelFromHomology

80. Lysophospholipase L1 (2-acylglycerophosphoglycerol, n-C16:1) (periplasm)
   H2O + 1-Acyl-sn-glycero-3-phosphoglycerol (n-C16:1) → H+ + Glycerophosphoglycerol + Hexadecenoate (n-C16:1)  (periplasm)
   Genes: ALW85_RS07610
   Note: Reaction included by getModelFromHomology

81. Lysophospholipase L1 (2-acylglycerophosphoglycerol, n-C18:0) (periplasm)
   H2O + 1-Acyl-sn-glycero-3-phosphoglycerol (n-C18:0) → H+ + Glycerophosphoglycerol + Octadecanoate (n-C18:0)  (periplasm)
   Genes: ALW85_RS07610
   Note: Reaction included by getModelFromHomology

82. Lysophospholipase L1 (2-acylglycerophosphoglycerol, n-C18:1) (periplasm)
   H2O + 1-Acyl-sn-glycero-3-phosphoglycerol (n-C18:1) → H+ + Glycerophosphoglycerol + Octadecenoate (n-C18:1)  (periplasm)
   Genes: ALW85_RS07610
   Note: Reaction included by getModelFromHomology

Subsystem: Glycerophospholipid Metabolism